AGORA2 Haemophilus influenzae R2866, a genome-scale metabolic model of Haemophilus influenzae R2866: subsystems with one or two reactions
Reactions are grouped by the subsystem they have in other AGORA2 strains.

Beta-alanine metabolism
- L-aspartate + proton -> beta-alanine + Carbon dioxide in the cytoplasm. Aspartate 1-Decarboxylase (EC 4.1.1.11, 4.1.1.15), no gene assigned.

N-glycan degradation
- Dolichyl phosphate D-mannose, human liver homolog + 10 Water <-> dolichyl phosphate(2-) + 10 proton + 10 D-Mannose in the cytoplasm. Dolichyl-beta-D-mannosyl-phosphate dolichylphosphohydrolase, no gene assigned.

Nucleotide sugar metabolism
- dTTP + D-Glucose 1-phosphate + proton -> dTDP-glucose(2-) + Diphosphate in the cytoplasm. Glucose-1-Phosphate Thymidylyltransferase (EC 2.7.7.24), no gene assigned.
- dTDP-glucose(2-) -> dTDP-4-dehydro-6-deoxy-alpha-D-glucose(2-) + Water in the cytoplasm. DTDPglucose 4, 6-Dehydratase (EC 4.2.1.46), encoded by R2866_RS07570.

tRNA Charging
- L-Glutamyl-tRNA(Glu) + proton + Nicotinamide adenine dinucleotide phosphate - reduced -> L-Glutamate 1-semialdehyde + Nicotinamide adenine dinucleotide phosphate + tRNA (Glu) in the cytoplasm. glutamyl-tRNA reductase (EC 1.2.1.70), no gene assigned.
- ATP + L-glutamate + tRNA (Glu) -> AMP + L-Glutamyl-tRNA(Glu) + Diphosphate in the cytoplasm. Glutamyl-tRNA synthetase (EC 6.1.1.17), encoded by R2866_RS01540.

Miscellaneous
- Carbon dioxide + Water <-> proton + Bicarbonate in the cytoplasm. Carboxylic Acid Dissociation (EC 4.2.1.1), encoded by R2866_RS04420.

N-glycan metabolism
- dolichyl phosphate(2-) + GDP-alpha-D-mannose(2-) -> Dolichyl phosphate D-mannose, human liver homolog + GDP in the cytoplasm. GDPmannose:Dolichyl-Phosphate O-Beta-D-Mannosyltransferase (EC 2.4.1.83), no gene assigned.

Oxidative phosphorylation
- Water + Diphosphate -> proton + 2 hydrogenphosphate in the cytoplasm. Inorganic Diphosphatase (EC 3.6.1.1), encoded by R2866_RS02320.

Others
- Nicotinamide adenine dinucleotide phosphate + Protein dithiol <-> proton + Nicotinamide adenine dinucleotide phosphate - reduced + Protein disulfide in the cytoplasm. NADPH protein-disulfide oxidoreductase, encoded by R2866_RS07510.
- Water + Peptide-L-methionine + Oxidized thioredoxin <-> Peptide-L-methionine (R)-S-oxide + Reduced thioredoxin in the cytoplasm. Peptide-methionine thioredoxin-disulfide S-oxidoreductase, encoded by R2866_RS04690.

Selenoamino acid metabolism
- ATP + Water + Selenide -> AMP + hydrogenphosphate + Selenophosphate in the cytoplasm. Selenophosphate Synthase (EC 2.7.9.3), encoded by R2866_RS01940.

Naphthalene degradation
- Naphthyl-2-methyl-succinic acid + Succinyl-CoA <-> Naphthyl-2-methyl-succinyl-CoA + Succinate in the cytoplasm. Acetyl-CoA:acetoacetyl-CoA transferase, alpha subunit (EC 2.8.3.8) (EC 2.8.3.-), encoded by R2866_RS08120 and R2866_RS08125.

Unassigned
- ATP + D-glycerate -> 3-Phospho-D-glycerate + ADP + proton in the cytoplasm. ATP:(R)-Glycerate 3-Phosphotransferase Ec:2.7.1.31, encoded by R2866_RS02560.